One subsystem of Path2Models BMID000000142349, a genome-scale metabolic model of Eubacterium siraeum 70/3: 3 reactions and 1 gene.
The model assigns no subsystems; reactions are grouped by the KEGG pathway of their KEGG reaction, so a group may be only a fragment of its pathway. Arrows are two-way because the pipeline did not curate directions.

reaction | equation | compartment | EC | gene rule | PMID
L-Valine:2-oxoglutarate aminotransferase | 3-methyl-2-oxobutanoate + L-glutamate ⇌ L-valine zwitterion + 2-oxoglutarate | intracellular | 2.6.1.42, 2.6.1.6 | EUS_00930 | -
L-Isoleucine:2-oxoglutarate aminotransferase | 2-oxoglutarate + L-isoleucine zwitterion ⇌ (S)-3-methyl-2-oxovalerate + L-glutamate | intracellular | 2.6.1.42, 2.6.1.67 | EUS_00930 | -
L-Leucine:2-oxoglutarate aminotransferase | 4-methyl-2-oxopentanoate + L-glutamate ⇌ L-leucine zwitterion + 2-oxoglutarate | intracellular | 2.6.1.42, 2.6.1.6, 2.6.1.67 | EUS_00930 | -

Subsystem: Glucosinolate biosynthesis